One subsystem of Published model iAbaylyiV4, a genome-scale metabolic model of Acinetobacter baylyi ADP1: 3 reactions and 3 genes.
The model file names no subsystems; reactions are grouped by the subsystem or pathway that their identifiers have in BiGG, VMH, KEGG or MetaCyc, so a group may be only a fragment of its pathway.

1. muconolactone delta-isomerase
   2,5-dihydro-5-oxofuran-2-acetate ⇌ 3-oxoadipate-enol-lactone  (cytosol)
   Genes: catC [ACIAD1447]

2. 3-oxoadipate enol-lactonase
   3-oxoadipate-enol-lactone + h2o ⇌ 3-ketoadipate  (cytosol)
   Genes: pcaD [ACIAD1708] or pcaD [ACIAD1451]

3. muconate cycloisomerase
   2,5-dihydro-5-oxofuran-2-acetate ⇌ cis,cis-muconate  (cytosol)
   Genes: ACIAD_RS06680 [ACIAD1446]

Subsystem: catechol degradation to beta-ketoadipate